One subsystem of Homo sapiens (carrascomj/notebooks), a genome-scale metabolic model of Homo sapiens: 7 reactions and 3 genes.

reaction | equation | compartment | EC | gene rule | PMID
UDP-glucuronate glucuronohydrolase | H2O + UDP-D-glucuronate => D-Glucuronate + H+ + UDP | cytosol | 2.4.1.17, 3.2.1.- | - | -
Gulonate dehydrogenase | D-Glucuronate + H+ + NADPH <=> L-gulonate + NADP+ | cytosol | 1.1.1.19, 1.1.1.2 | - | -
L-gulonate 3-dehydrogenase | L-gulonate + NAD+ <=> 3-Dehydro-L-gulonate + H+ + NADH | cytosol | 1.1.1.45 | CRYL1 | -
Dehydro-L-gulonate decarboxylase | 3-Dehydro-L-gulonate + H+ <=> CO2 + L-Xylulose | cytosol | 4.1.1.34 | - | -
Xylulose reductase | H+ + NADPH + L-Xylulose <=> NADP+ + Xylitol | cytosol | 1.1.1.10 | DCXR | -
Xylitol dehydrogenase  D xyulose forming | NAD+ + Xylitol <=> H+ + NADH + D-Xylulose | cytosol | 1.1.1.14, 1.1.1.9 | - | -
Xylulokinase | ATP + D-Xylulose => ADP + H+ + D-Xylulose 5-phosphate | cytosol | 2.7.1.17 | XYLB | -

Subsystem: Pentose and Glucuronate Interconversions